AGORA2 Bacteroides sartorii dnLKV3: Transport, periplasmatic
Organism: Bacteroides sartorii dnLKV3
221 reactions.

1. 1,2-Diacyl-sn-glycerol (dioctadecanoyl, n-C18:0) diffusion extracellular to periplasm
   1,2-Diacyl-sn-glycerol (dioctadecanoyl, n-C18:0) [extracellular space] <-> 1,2-Diacyl-sn-glycerol (dioctadecanoyl, n-C18:0) [periplasm]

2. 1,2 diacylglycerol transport (extracellular to cytoplasm, n-C18:0), periplasmatic
   1,2-Diacyl-sn-glycerol (dioctadecanoyl, n-C18:0) [periplasm] -> 1,2-Diacyl-sn-glycerol (dioctadecanoyl, n-C18:0) [cytosol]

3. meso-2,6-Diaminoheptanedioate diffusion extracellular to periplasm
   meso-2,6-Diaminoheptanedioate [extracellular space] <-> meso-2,6-Diaminoheptanedioate [periplasm]

4. M-diaminopimelic acid ABC transport, periplasmatic
   meso-2,6-Diaminoheptanedioate [periplasm] + ATP [cytosol] + H2O [cytosol] -> meso-2,6-Diaminoheptanedioate [cytosol] + ADP [cytosol] + H+ [cytosol] + phosphate [cytosol]

5. 4-Aminobenzoate diffusion extracellular to periplasm
   4-Aminobenzoate [extracellular space] <-> 4-Aminobenzoate [periplasm]

6. 4-aminobenzoic acid transport via proton symport, periplasmatic
   4-Aminobenzoate [periplasm] + H+ [periplasm] -> 4-Aminobenzoate [cytosol] + H+ [cytosol]

7. acetate diffusion extracellular to periplasm
   Acetate [extracellular space] <-> Acetate [periplasm]

8. acetate transporter, periplasmatic
   Acetate [periplasm] <-> Acetate [cytosol]

9. Adenine diffusion extracellular to periplasm
   Adenine [extracellular space] <-> Adenine [periplasm]

10. adenine transport in via proton symport, periplasmatic
   Adenine [periplasm] + H+ [periplasm] -> Adenine [cytosol] + H+ [cytosol]

11. Adenosine diffusion extracellular to periplasm
   Adenosine [extracellular space] <-> Adenosine [periplasm]

12. adenosine transport in via proton symport, periplasmatic
   Adenosine [periplasm] + H+ [periplasm] -> Adenosine [cytosol] + H+ [cytosol]

13. Adenosylcobalamin diffusion extracellular to periplasm
   Adenosylcobalamin [extracellular space] <-> Adenosylcobalamin [periplasm]

14. Adenosylcobalamin transport via ABC system, periplasmatic
   Adenosylcobalamin [periplasm] + ATP [cytosol] + H2O [cytosol] -> Adenosylcobalamin [cytosol] + ADP [cytosol] + H+ [cytosol] + phosphate [cytosol]

15. L-alanine diffusion extracellular to periplasm
   L-alanine [extracellular space] <-> L-alanine [periplasm]

16. L-Alanine Reversible Transport via Proton Symport, periplasmatic
   L-alanine [periplasm] + H+ [periplasm] <-> L-alanine [cytosol] + H+ [cytosol]

17. Arabinotriose diffusion extracellular to periplasm
   Arabinotriose [extracellular space] <-> Arabinotriose [periplasm]

18. L-arabinose diffusion extracellular to periplasm
   L-arabinose [extracellular space] <-> L-arabinose [periplasm]

19. L-arabinose transport via proton symport, periplasmatic
   L-arabinose [periplasm] + H+ [periplasm] <-> L-arabinose [cytosol] + H+ [cytosol]

20. L-arginine diffusion extracellular to periplasm
   L-arginine [extracellular space] <-> L-arginine [periplasm]

21. L-arganine reversible transport via proton symport, periplasmatic
   L-arginine [periplasm] + H+ [periplasm] <-> L-arginine [cytosol] + H+ [cytosol]

22. L-asparagine diffusion extracellular to periplasm
   L-asparagine [extracellular space] <-> L-asparagine [periplasm]

23. L-asparagine reversible transport via proton symport, periplasmatic
   L-asparagine [periplasm] + H+ [periplasm] <-> L-asparagine [cytosol] + H+ [cytosol]

24. L-aspartate diffusion extracellular to periplasm
   L-aspartate [extracellular space] <-> L-aspartate [periplasm]

25. L-aspartate reversible transport via proton symport, periplasmatic
   L-aspartate [periplasm] + H+ [periplasm] <-> L-aspartate [cytosol] + H+ [cytosol]

26. Biotin diffusion extracellular to periplasm
   Biotin [extracellular space] <-> Biotin [periplasm]

27. Biotin transport via ABC system, periplasmatic
   ATP [cytosol] + Biotin [periplasm] + H2O [cytosol] -> ADP [cytosol] + Biotin [cytosol] + H+ [cytosol] + phosphate [cytosol]

28. Benzamide transport via proton symport, periplasm
   Benzamide [periplasm] + H+ [periplasm] <-> Benzamide [cytosol] + H+ [cytosol]

29. beta-glucuronidase reaction product export Benzoate, periplasmatic
   benzoate [cytosol] -> benzoate [periplasm]

30. benzoate diffusion extracellular to periplasm
   benzoate [extracellular space] <-> benzoate [periplasm]

31. calcium(2+) diffusion extracellular to periplasm, EC 3.6.3.8
   calcium(2+) [extracellular space] <-> calcium(2+) [periplasm]

32. Calcium transport via proton antiport, irreversible, periplasmatic
   calcium(2+) [periplasm] + H+ [cytosol] -> calcium(2+) [cytosol] + H+ [periplasm]

33. Cob(I)alamin diffusion extracellular to periplasm
   Cob(I)alamin [extracellular space] <-> Cob(I)alamin [periplasm]

34. Cob(1)alamin transport via ABC system, periplasmatic, EC 3.6.3.33
   ATP [cytosol] + Cob(I)alamin [periplasm] + H2O [cytosol] -> ADP [cytosol] + Cob(I)alamin [cytosol] + H+ [cytosol] + phosphate [cytosol]

35. Cob(II)alamin diffusion extracellular to periplasm
   Cob(II)alamin [extracellular space] <-> Cob(II)alamin [periplasm]

36. Cob(II)alamin transport via ABC system, periplasmatic
   ATP [cytosol] + Cob(II)alamin [periplasm] + H2O [cytosol] -> ADP [cytosol] + Cob(II)alamin [cytosol] + H+ [cytosol] + phosphate [cytosol]

37. cadmium transport out via ABC system, periplasmatic
   ATP [cytosol] + Cadmium [cytosol] + H2O [cytosol] -> ADP [cytosol] + Cadmium [periplasm] + H+ [cytosol] + phosphate [cytosol]

38. cadmium transport out via antiport, reversible, periplasmatic
   Cadmium [cytosol] + H+ [periplasm] + potassium [periplasm] <-> Cadmium [periplasm] + H+ [cytosol] + potassium [cytosol]

39. Cadmium diffusion extracellular to periplasm
   Cadmium [extracellular space] <-> Cadmium [periplasm]

40. potassium transport via uniport reversible (facilitated diffusion), periplasmatic
   potassium [periplasm] <-> potassium [cytosol]

41. potassium proton antiporter irreversible, periplasmatic
   H+ [periplasm] + potassium [cytosol] -> H+ [cytosol] + potassium [periplasm]

42. potassium diffusion extracellular to periplasm
   potassium [extracellular space] <-> potassium [periplasm]

43. ZN2t4, periplasmatic
   H+ [periplasm] + potassium [periplasm] + Zinc [cytosol] <-> H+ [cytosol] + potassium [cytosol] + Zinc [periplasm]

44. Zinc diffusion extracellular to periplasm
   Zinc [extracellular space] <-> Zinc [periplasm]

45. zinc transport via ABC system, periplasmatic, EC 3.6.3.5
   ATP [cytosol] + H2O [cytosol] + Zinc [periplasm] -> ADP [cytosol] + H+ [cytosol] + phosphate [cytosol] + Zinc [cytosol]

46. Cholesterol uptake (extracellular), periplasmatic
   cholesterol [periplasm] -> cholesterol [cytosol]

47. Citrate diffusion extracellular to periplasm
   Citrate [extracellular space] <-> Citrate [periplasm]

48. iron (III) dicitrate transport via ABC system, periplasmatic
   ATP [cytosol] + 2 Citrate [periplasm] + Fe3+ [periplasm] + H2O [cytosol] -> ADP [cytosol] + 2 Citrate [cytosol] + Fe3+ [cytosol] + H+ [cytosol] + phosphate [cytosol]

49. Chloride diffusion extracellular to periplasm
   Chloride [extracellular space] <-> Chloride [periplasm]

50. Major Facilitator(MFS) TCDB:2.A.1.14.6, periplasmatic
   Chloride [periplasm] <-> Chloride [cytosol]

51. carbon dioxide diffusion extracellular to periplasm
   CO2 [extracellular space] <-> CO2 [periplasm]

52. CO2 Transporter via Diffusion, periplasmatic
   CO2 [periplasm] <-> CO2 [cytosol]

53. Co2+ diffusion extracellular to periplasm
   Co2+ [extracellular space] <-> Co2+ [periplasm]

54. cobalt transport in/out via permease (no H+), periplasmatic
   Co2+ [cytosol] <-> Co2+ [periplasm]

55. chromate transport out via proton antiport, periplasmatic
   chromate [cytosol] + H+ [periplasm] <-> chromate [periplasm] + H+ [cytosol]

56. chromate diffusion extracellular to periplasm
   chromate [extracellular space] <-> chromate [periplasm]

57. Cu2+ diffusion extracellular to periplasm
   Cu2+ [extracellular space] <-> Cu2+ [periplasm]

58. Copper transport via ABC system, periplasmatic
   ATP [cytosol] + Cu2+ [periplasm] + H2O [cytosol] -> ADP [cytosol] + Cu2+ [cytosol] + H+ [cytosol] + phosphate [cytosol]

59. Copper export via ATPase, periplasmatic
   ATP [cytosol] + Cu2+ [cytosol] + H2O [cytosol] -> ADP [cytosol] + Cu2+ [periplasm] + H+ [cytosol] + phosphate [cytosol]

60. L-cysteine diffusion extracellular to periplasm
   L-cysteine [extracellular space] <-> L-cysteine [periplasm]

61. L-cysteine reversible transport via proton symport, periplasmatic
   L-cysteine [periplasm] + H+ [periplasm] <-> L-cysteine [cytosol] + H+ [cytosol]

62. Fe2+ diffusion extracellular to periplasm
   Fe2+ [extracellular space] <-> Fe2+ [periplasm]

63. iron (II) transport via ABC system, periplasmatic
   ATP [cytosol] + Fe2+ [periplasm] + H2O [cytosol] -> ADP [cytosol] + Fe2+ [cytosol] + H+ [cytosol] + phosphate [cytosol]

64. Fe3+ diffusion extracellular to periplasm
   Fe3+ [extracellular space] <-> Fe3+ [periplasm]

65. iron (III) transport via ABC system, periplasmatic, EC 3.6.3.30
   ATP [cytosol] + Fe3+ [periplasm] + H2O [cytosol] -> ADP [cytosol] + Fe3+ [cytosol] + H+ [cytosol] + phosphate [cytosol]

66. Folate diffusion extracellular to periplasm
   Folate [extracellular space] <-> Folate [periplasm]

67. Folate transport via ECF transporter, periplasmatic
   ATP [cytosol] + Folate [periplasm] + H2O [cytosol] -> ADP [cytosol] + Folate [cytosol] + H+ [cytosol] + phosphate [cytosol]

68. Formate diffusion extracellular to periplasm
   Formate [extracellular space] <-> Formate [periplasm]

69. formate transport via diffusion, periplasmatic
   Formate [periplasm] <-> Formate [cytosol]

70. Fumarate diffusion extracellular to periplasm
   Fumarate [extracellular space] <-> Fumarate [periplasm]

71. fumarate irreversible transport via symport, periplasmatic
   Fumarate [periplasm] + H+ [periplasm] -> Fumarate [cytosol] + H+ [cytosol]

72. galactitol diffusion extracellular to periplasm
   galactitol [extracellular space] <-> galactitol [periplasm]

73. Galactitol transport via PEP:Pyr PTS, periplasmatic
   galactitol [periplasm] + Phosphoenolpyruvate [cytosol] -> Galactitol 1-phosphate [cytosol] + Pyruvate [cytosol]

74. Transport of Pyruvate Reversible via Proton Symport, periplasmatic
   H+ [periplasm] + Pyruvate [periplasm] <-> H+ [cytosol] + Pyruvate [cytosol]

75. galacturonate transport in via proton symport, periplasmatic
   D-Galacturonate [cytosol] + H+ [cytosol] <-> D-Galacturonate [periplasm] + H+ [periplasm]

76. D-Galacturonate diffusion extracellular to periplasm
   D-Galacturonate [extracellular space] <-> D-Galacturonate [periplasm]

77. D-Galactose diffusion extracellular to periplasm
   D-Galactose [extracellular space] <-> D-Galactose [periplasm]

78. D-Galactose Transport via Proton Symport, periplasmatic
   D-Galactose [periplasm] + 2 H+ [periplasm] <-> D-Galactose [cytosol] + 2 H+ [cytosol]

79. D-glucuronate diffusion extracellular to periplasm
   D-glucuronate [extracellular space] <-> D-glucuronate [periplasm]

80. glucuronate transport in via proton symport, periplasmatic
   D-glucuronate [periplasm] + H+ [periplasm] <-> D-glucuronate [cytosol] + H+ [cytosol]

81. D-glucose diffusion extracellular to periplasm
   D-glucose [extracellular space] <-> D-glucose [periplasm]

82. D-glucose transport in via proton symport, periplasmatic
   D-glucose [periplasm] + H+ [periplasm] -> D-glucose [cytosol] + H+ [cytosol]

83. L-glutamine diffusion extracellular to periplasm
   L-glutamine [extracellular space] <-> L-glutamine [periplasm]

84. L-glutamine reversible transport via proton symport, periplasmatic
   L-glutamine [periplasm] + H+ [periplasm] <-> L-glutamine [cytosol] + H+ [cytosol]

85. L-glutamate diffusion extracellular to periplasm
   L-glutamate [extracellular space] <-> L-glutamate [periplasm]

86. Na+/glutamate symport (reversible), periplasmatic
   L-glutamate [periplasm] + Sodium [periplasm] <-> L-glutamate [cytosol] + Sodium [cytosol]

87. Glycerol diffusion extracellular to periplasm
   Glycerol [extracellular space] <-> Glycerol [periplasm]

88. Glycerol Transport via Channel, periplasmatic
   Glycerol [cytosol] <-> Glycerol [periplasm]

89. Glycine diffusion extracellular to periplasm
   Glycine [extracellular space] <-> Glycine [periplasm]

90. Glycine Reversible Transport via Proton Symport, periplasmatic
   Glycine [periplasm] + H+ [periplasm] <-> Glycine [cytosol] + H+ [cytosol]

91. Oxidized glutathione diffusion extracellular to periplasm
   Oxidized glutathione [extracellular space] <-> Oxidized glutathione [periplasm]

92. oxidized glutathione irreversible uniport, periplasmatic
   Oxidized glutathione [periplasm] -> Oxidized glutathione [cytosol]

93. Guanine diffusion extracellular to periplasm
   Guanine [extracellular space] <-> Guanine [periplasm]

94. guanine transport in via proton symport, periplasmatic
   Guanine [periplasm] + H+ [periplasm] -> Guanine [cytosol] + H+ [cytosol]

95. Water diffusion extracellular to periplasm
   H2O [extracellular space] <-> H2O [periplasm]

96. H2O Transport via Diffusion, periplasmatic
   H2O [periplasm] <-> H2O [cytosol]

97. hydrogen transport, periplasmatic
   Hydrogen [cytosol] <-> Hydrogen [periplasm]

98. Hydrogen diffusion extracellular to periplasm
   Hydrogen [extracellular space] <-> Hydrogen [periplasm]

99. Mercury (Hg+2) ABC transporter, periplasmatic
   ATP [cytosol] + H2O [cytosol] + Hg2+ [cytosol] -> ADP [cytosol] + H+ [cytosol] + Hg2+ [periplasm] + phosphate [cytosol]

100. Hg2+ diffusion extracellular to periplasm
   Hg2+ [extracellular space] <-> Hg2+ [periplasm]

101. L-histidine diffusion extracellular to periplasm
   L-histidine [extracellular space] <-> L-histidine [periplasm]

102. L-histidine reversible transport via proton symport, periplasmatic
   H+ [periplasm] + L-histidine [periplasm] <-> H+ [cytosol] + L-histidine [cytosol]

103. Hypoxanthine diffusion extracellular to periplasm
   Hypoxanthine [extracellular space] <-> Hypoxanthine [periplasm]

104. Hypoxanthine Transport, periplasmatic
   Hypoxanthine [periplasm] <-> Hypoxanthine [cytosol]

105. proton diffusion extracellular to periplasm
   H+ [extracellular space] <-> H+ [periplasm]

106. L-isoleucine diffusion extracellular to periplasm
   L-isoleucine [extracellular space] <-> L-isoleucine [periplasm]

107. L-isoleucine reversible transport via proton symport, periplasmatic
   H+ [periplasm] + L-isoleucine [periplasm] <-> H+ [cytosol] + L-isoleucine [cytosol]

108. Inosine diffusion extracellular to periplasm
   Inosine [extracellular space] <-> Inosine [periplasm]

109. inosine transport in via proton symport, irreversible, periplasmatic
   H+ [periplasm] + Inosine [periplasm] -> H+ [cytosol] + Inosine [cytosol]

110. Isobutyrate, 2-Methylpropanoate diffusion extracellular to periplasm
   Isobutyrate, 2-Methylpropanoate [extracellular space] <-> Isobutyrate, 2-Methylpropanoate [periplasm]

111. Isobutyrate transport via proton symport, periplasmatic
   H+ [periplasm] + Isobutyrate, 2-Methylpropanoate [periplasm] <-> H+ [cytosol] + Isobutyrate, 2-Methylpropanoate [cytosol]

112. Isocaproate diffusion extracellular to periplasm
   Isocaproate [extracellular space] <-> Isocaproate [periplasm]

113. Isocaproate transport via proton symport, periplasmatic
   H+ [periplasm] + Isocaproate [periplasm] <-> H+ [cytosol] + Isocaproate [cytosol]

114. Isovalerate, 3-Methylbutanoate diffusion extracellular to periplasm
   Isovalerate, 3-Methylbutanoate [extracellular space] <-> Isovalerate, 3-Methylbutanoate [periplasm]

115. Isovalerate transport via proton symport, periplasmatic
   H+ [periplasm] + Isovalerate, 3-Methylbutanoate [periplasm] <-> H+ [cytosol] + Isovalerate, 3-Methylbutanoate [cytosol]

116. D-lactate diffusion extracellular to periplasm
   D-lactate [extracellular space] <-> D-lactate [periplasm]

117. D-Lactate Transport via Proton Symport, periplasmatic
   H+ [periplasm] + D-lactate [periplasm] <-> H+ [cytosol] + D-lactate [cytosol]

118. L-lactate diffusion extracellular to periplasm
   L-lactate [extracellular space] <-> L-lactate [periplasm]

119. L-Lactate Reversible Transport via Proton Symport, periplasmatic
   H+ [periplasm] + L-lactate [periplasm] <-> H+ [cytosol] + L-lactate [cytosol]

120. Lactose diffusion extracellular to periplasm
   Lactose [extracellular space] <-> Lactose [periplasm]

121. lactose transport via ABC system (import), periplasmatic
   ATP [cytosol] + H2O [cytosol] + Lactose [periplasm] -> ADP [cytosol] + H+ [cytosol] + Lactose [cytosol] + phosphate [cytosol]

122. L-leucine diffusion extracellular to periplasm
   L-leucine [extracellular space] <-> L-leucine [periplasm]

123. L-leucine reversible transport via proton symport, periplasmatic
   H+ [periplasm] + L-leucine [periplasm] <-> H+ [cytosol] + L-leucine [cytosol]

124. L-lysine diffusion extracellular to periplasm
   L-lysine [extracellular space] <-> L-lysine [periplasm]

125. L-lysine reversible transport via proton symport, periplasmatic
   H+ [periplasm] + L-lysine [periplasm] <-> H+ [cytosol] + L-lysine [cytosol]

126. Maltose diffusion extracellular to periplasm
   Maltose [extracellular space] <-> Maltose [periplasm]

127. maltose transport via ABC system, periplasmatic, EC 3.6.3.19
   ATP [cytosol] + H2O [cytosol] + Maltose [periplasm] -> ADP [cytosol] + H+ [cytosol] + Maltose [cytosol] + phosphate [cytosol]

128. mannotriose (beta-1,4) diffusion extracellular to periplasm
   mannotriose (beta-1,4) [extracellular space] <-> mannotriose (beta-1,4) [periplasm]

129. mannotriose transport via ABC transporter, periplasmatic
   ATP [cytosol] + H2O [cytosol] + mannotriose (beta-1,4) [periplasm] -> ADP [cytosol] + H+ [cytosol] + mannotriose (beta-1,4) [cytosol] + phosphate [cytosol]

130. Melibiose diffusion extracellular to periplasm
   Melibiose [extracellular space] <-> Melibiose [periplasm]

131. melibiose transport via ABC system (import), periplasmatic
   ATP [cytosol] + H2O [cytosol] + Melibiose [periplasm] -> ADP [cytosol] + H+ [cytosol] + Melibiose [cytosol] + phosphate [cytosol]

132. L-methionine diffusion extracellular to periplasm
   L-methionine [extracellular space] <-> L-methionine [periplasm]

133. L-methionine reversible transport via proton symport, periplasmatic
   H+ [periplasm] + L-methionine [periplasm] <-> H+ [cytosol] + L-methionine [cytosol]

134. magnesium diffusion extracellular to periplasm
   magnesium [extracellular space] <-> magnesium [periplasm]

135. magnesium transport via ABC system, periplasmatic
   ATP [cytosol] + H2O [cytosol] + magnesium [periplasm] -> ADP [cytosol] + H+ [cytosol] + magnesium [cytosol] + phosphate [cytosol]

136. magnesium transport in/out via permease (no H+), periplasmatic
   magnesium [cytosol] <-> magnesium [periplasm]

137. Menaquinone Secretion/ Uptake (Menaquinone 8), periplasmatic
   Menaquinone 8 [cytosol] <-> Menaquinone 8 [periplasm]

138. Menaquinone 8 diffusion extracellular to periplasm
   Menaquinone 8 [extracellular space] <-> Menaquinone 8 [periplasm]

139. Mn2+ diffusion extracellular to periplasm
   Mn2+ [extracellular space] <-> Mn2+ [periplasm]

140. manganese transport in via proton symport, periplasmatic
   H+ [periplasm] + Mn2+ [periplasm] -> H+ [cytosol] + Mn2+ [cytosol]

141. Sodium diffusion extracellular to periplasm
   Sodium [extracellular space] <-> Sodium [periplasm]

142. Nicotinic acid transport by proton symport reversible, periplasmatic
   H+ [cytosol] + Nicotinate [cytosol] <-> H+ [periplasm] + Nicotinate [periplasm]

143. Nicotinate diffusion extracellular to periplasm
   Nicotinate [extracellular space] <-> Nicotinate [periplasm]

144. Sodium Proton Antiporter (H:Na Is 1:1), periplasmatic
   H+ [periplasm] + Sodium [cytosol] <-> H+ [cytosol] + Sodium [periplasm]

145. Nicotinamide transport by proton symport reversible, periplasmatic
   H+ [cytosol] + Nicotinamide [cytosol] <-> H+ [periplasm] + Nicotinamide [periplasm]

146. Nicotinamide diffusion extracellular to periplasm
   Nicotinamide [extracellular space] <-> Nicotinamide [periplasm]

147. Transport of Ammonium ion, periplasmatic
   Ammonium [periplasm] <-> Ammonium [cytosol]

148. Ammonium diffusion extracellular to periplasm
   Ammonium [extracellular space] <-> Ammonium [periplasm]

149. Nitrate diffusion extracellular to periplasm
   Nitrate [extracellular space] <-> Nitrate [periplasm]

150. nitrate transport via ABC system, periplasmatic, EC 3.6.3.26
   ATP [cytosol] + H2O [cytosol] + Nitrate [periplasm] -> ADP [cytosol] + H+ [cytosol] + Nitrate [cytosol] + phosphate [cytosol]

151. O2 transport in via diffusion, periplasmatic
   O2 [periplasm] -> O2 [cytosol]

152. O2 diffusion extracellular to periplasm
   O2 [extracellular space] <-> O2 [periplasm]

153. Orotate Transporter, periplasmatic
   H+ [periplasm] + Orotate [periplasm] -> H+ [cytosol] + Orotate [cytosol]

154. Lead diffusion extracellular to periplasm
   Lead [extracellular space] <-> Lead [periplasm]

155. Lead (Pb+2) ABC transporter, periplasmatic
   ATP [cytosol] + H2O [cytosol] + Lead [cytosol] -> ADP [cytosol] + H+ [cytosol] + Lead [periplasm] + phosphate [cytosol]

156. Protoheme diffusion extracellular to periplasm
   Protoheme [extracellular space] <-> Protoheme [periplasm]

157. Heme transport via ABC system, periplasmatic
   ATP [cytosol] + H2O [cytosol] + Protoheme [periplasm] -> ADP [cytosol] + H+ [cytosol] + Protoheme [cytosol] + phosphate [cytosol]

158. L-phenylalanine diffusion extracellular to periplasm
   L-phenylalanine [extracellular space] <-> L-phenylalanine [periplasm]

159. L-phenylalanine reversible transport via proton symport, periplasmatic
   H+ [periplasm] + L-phenylalanine [periplasm] <-> H+ [cytosol] + L-phenylalanine [cytosol]

160. phosphate transport via ABC system, periplasmatic
   ATP [cytosol] + H2O [cytosol] + phosphate [periplasm] -> ADP [cytosol] + H+ [cytosol] + 2 phosphate [cytosol]

161. PIt6b irreversible, periplasmatic
   H+ [periplasm] + phosphate [periplasm] -> H+ [cytosol] + phosphate [cytosol]

162. PIt7ir, periplasmatic
   3 Sodium [periplasm] + phosphate [periplasm] -> 3 Sodium [cytosol] + phosphate [cytosol]

163. hydrogenphosphate diffusion extracellular to periplasm
   phosphate [extracellular space] <-> phosphate [periplasm]

164. (R)-Pantothenate diffusion extracellular to periplasm
   (R)-Pantothenate [extracellular space] <-> (R)-Pantothenate [periplasm]

165. Pantothenate transport via ECF transporter, periplasmatic
   ATP [cytosol] + H2O [cytosol] + (R)-Pantothenate [periplasm] -> ADP [cytosol] + H+ [cytosol] + phosphate [cytosol] + (R)-Pantothenate [cytosol]

166. Propionate transport via proton symport reversible, periplasmatic
   H+ [cytosol] + Propionate [cytosol] <-> H+ [periplasm] + Propionate [periplasm]

167. propionate diffusion extracellular to periplasm
   Propionate [extracellular space] <-> Propionate [periplasm]

168. Diphosphate export via proton symport, periplasmatic
   H+ [cytosol] + Diphosphate [cytosol] -> H+ [periplasm] + Diphosphate [periplasm]

169. Diphosphate diffusion extracellular to periplasm
   Diphosphate [extracellular space] <-> Diphosphate [periplasm]

170. L-proline diffusion extracellular to periplasm
   L-proline [extracellular space] <-> L-proline [periplasm]

171. L-Proline Reversible Transport via Proton Symport, periplasmatic
   H+ [periplasm] + L-proline [periplasm] <-> H+ [cytosol] + L-proline [cytosol]

172. Putrescine diffusion extracellular to periplasm
   Putrescine [extracellular space] <-> Putrescine [periplasm]

173. Putrescine-ABC transport, periplasmatic, EC 3.6.3.31
   ATP [cytosol] + H2O [cytosol] + Putrescine [periplasm] -> ADP [cytosol] + H+ [cytosol] + phosphate [cytosol] + Putrescine [cytosol]

174. Pyridoxamine diffusion extracellular to periplasm
   Pyridoxamine [extracellular space] <-> Pyridoxamine [periplasm]

175. Pyridoxamine transport via ECF transporter, periplasmatic
   ATP [cytosol] + H2O [cytosol] + Pyridoxamine [periplasm] -> ADP [cytosol] + H+ [cytosol] + phosphate [cytosol] + Pyridoxamine [cytosol]

176. Pyridoxine diffusion extracellular to periplasm
   Pyridoxine [extracellular space] <-> Pyridoxine [periplasm]

177. Pyridoxine transport via ECF transporter, periplasmatic
   ATP [cytosol] + H2O [cytosol] + Pyridoxine [periplasm] -> ADP [cytosol] + H+ [cytosol] + phosphate [cytosol] + Pyridoxine [cytosol]

178. Pyridoxal diffusion extracellular to periplasm
   Pyridoxal [extracellular space] <-> Pyridoxal [periplasm]

179. Pyridoxal transport via ECF transporter, periplasmatic
   ATP [cytosol] + H2O [cytosol] + Pyridoxal [periplasm] -> ADP [cytosol] + H+ [cytosol] + phosphate [cytosol] + Pyridoxal [cytosol]

180. pyruvate diffusion extracellular to periplasm
   Pyruvate [extracellular space] <-> Pyruvate [periplasm]

181. Riboflavin diffusion extracellular to periplasm
   Riboflavin [extracellular space] <-> Riboflavin [periplasm]

182. riboflavin transport in via proton symport reversible, periplasmatic
   H+ [periplasm] + Riboflavin [periplasm] <-> H+ [cytosol] + Riboflavin [cytosol]

183. L-Rhamnose diffusion extracellular to periplasm
   L-Rhamnose [extracellular space] <-> L-Rhamnose [periplasm]

184. L-rhamnose transport via proton symport, periplasmatic
   H+ [periplasm] + L-Rhamnose [periplasm] <-> H+ [cytosol] + L-Rhamnose [cytosol]

185. L-serine diffusion extracellular to periplasm
   L-serine [extracellular space] <-> L-serine [periplasm]

186. L-serine reversible transport via proton symport, periplasmatic
   H+ [periplasm] + L-serine [periplasm] <-> H+ [cytosol] + L-serine [cytosol]

187. Siroheme diffusion extracellular to periplasm
   Siroheme [extracellular space] <-> Siroheme [periplasm]

188. Siroheme transport via ABC system, periplasmatic
   ATP [cytosol] + H2O [cytosol] + Siroheme [periplasm] -> ADP [cytosol] + H+ [cytosol] + phosphate [cytosol] + Siroheme [cytosol]

189. sulfate diffusion extracellular to periplasm
   sulfate [extracellular space] <-> sulfate [periplasm]

190. sulfate transport in via proton symport, periplasmatic
   H+ [periplasm] + sulfate [periplasm] <-> H+ [cytosol] + sulfate [cytosol]

191. Spermidine diffusion extracellular to periplasm
   Spermidine [extracellular space] <-> Spermidine [periplasm]

192. spermidine transport via ABC system, periplasmatic, EC 3.6.3.31
   ATP [cytosol] + H2O [cytosol] + Spermidine [periplasm] -> ADP [cytosol] + H+ [cytosol] + phosphate [cytosol] + Spermidine [cytosol]

193. Succinate diffusion extracellular to periplasm
   Succinate [extracellular space] <-> Succinate [periplasm]

194. succinate transport via proton symport, periplasmatic
   H+ [periplasm] + Succinate [periplasm] <-> H+ [cytosol] + Succinate [cytosol]

195. Thiamin diffusion extracellular to periplasm
   Thiamin [extracellular space] <-> Thiamin [periplasm]

196. thiamine transport via ABC system, periplasmatic
   ATP [cytosol] + H2O [cytosol] + Thiamin [periplasm] -> ADP [cytosol] + H+ [cytosol] + phosphate [cytosol] + Thiamin [cytosol]

197. L-threonine diffusion extracellular to periplasm
   L-threonine [extracellular space] <-> L-threonine [periplasm]

198. L-threonine reversible transport via proton symport, periplasmatic
   H+ [periplasm] + L-threonine [periplasm] <-> H+ [cytosol] + L-threonine [cytosol]

199. Thymidine diffusion extracellular to periplasm
   Thymidine [extracellular space] <-> Thymidine [periplasm]

200. Thymidine Transport in via Proton Symport Reversible, periplasmatic
   H+ [periplasm] + Thymidine [periplasm] <-> H+ [cytosol] + Thymidine [cytosol]

201. L-tryptophan diffusion extracellular to periplasm
   L-tryptophan [extracellular space] <-> L-tryptophan [periplasm]

202. L-tryptophan reversible transport via proton symport, periplasmatic
   H+ [periplasm] + L-tryptophan [periplasm] <-> H+ [cytosol] + L-tryptophan [cytosol]

203. thiosulfate(2-) diffusion extracellular to periplasm
   thiosulfate(2-) [extracellular space] <-> thiosulfate(2-) [periplasm]

204. thiosulfate transport via ABC system, periplasmatic, EC 3.6.3.25
   ATP [cytosol] + H2O [cytosol] + thiosulfate(2-) [periplasm] -> ADP [cytosol] + H+ [cytosol] + phosphate [cytosol] + thiosulfate(2-) [cytosol]

205. tetradecanoate (n-C14:0) diffusion extracellular to periplasm
   tetradecanoate (n-C14:0) [extracellular space] <-> tetradecanoate (n-C14:0) [periplasm]

206. Tetradecanoate transport via proton symport, periplasmatic
   H+ [periplasm] + tetradecanoate (n-C14:0) [periplasm] -> H+ [cytosol] + tetradecanoate (n-C14:0) [cytosol]

207. L-tyrosine diffusion extracellular to periplasm
   L-tyrosine [extracellular space] <-> L-tyrosine [periplasm]

208. L-tyrosine reversible transport via proton symport, periplasmatic
   H+ [periplasm] + L-tyrosine [periplasm] <-> H+ [cytosol] + L-tyrosine [cytosol]

209. uracil diffusion extracellular to periplasm
   uracil [extracellular space] <-> uracil [periplasm]

210. uracil transport in via proton symport, periplasmatic
   H+ [periplasm] + uracil [periplasm] -> H+ [cytosol] + uracil [cytosol]

211. Urea diffusion extracellular to periplasm
   Urea [extracellular space] <-> Urea [periplasm]

212. Urea Transport via Facilitate Diffusion, periplasmatic
   Urea [periplasm] <-> Urea [cytosol]

213. L-valine diffusion extracellular to periplasm
   L-valine [extracellular space] <-> L-valine [periplasm]

214. L-valine reversible transport via proton symport, periplasmatic
   H+ [periplasm] + L-valine [periplasm] <-> H+ [cytosol] + L-valine [cytosol]

215. Xanthine diffusion extracellular to periplasm
   Xanthine [extracellular space] <-> Xanthine [periplasm]

216. xanthine transport in via proton symport, periplasmatic
   H+ [periplasm] + Xanthine [periplasm] -> H+ [cytosol] + Xanthine [cytosol]

217. xanthosine diffusion extracellular to periplasm
   xanthosine [extracellular space] <-> xanthosine [periplasm]

218. Xanthosine transport via proton symport (periplasm), periplasmatic
   H+ [periplasm] + xanthosine [periplasm] <-> H+ [cytosol] + xanthosine [cytosol]

219. aldehydo-D-xylose diffusion extracellular to periplasm
   aldehydo-D-xylose [extracellular space] <-> aldehydo-D-xylose [periplasm]

220. D-Xylose Reversible Transport, periplasmatic
   aldehydo-D-xylose [periplasm] <-> aldehydo-D-xylose [cytosol]

221. Diffusion, periplasmatic
   Pyridoxal 5-phosphate [periplasm] <-> Pyridoxal 5-phosphate [cytosol]